One subsystem of Path2Models BMID000000141631, a genome-scale metabolic model of Rhizobium etli (strain CFN 42 / ATCC 51251): 65 reactions and 132 genes.
The model assigns no subsystems; reactions are grouped by the KEGG pathway of their KEGG reaction, so a group may be only a fragment of its pathway. Arrows are two-way because the pipeline did not curate directions.

- H(+) + L-glutamine zwitterion + ADP + phosphate <-> NH4(+) + ATP + L-glutamate in the intracellular. L-Glutamate:ammonia ligase (ADP-forming) (EC 6.3.1.2), encoded by RHE_CH00706 or RHE_CH01315 or RHE_CH02102 or RHE_CH02886 or RHE_CH03104 or RHE_PE00418 or RHE_CH02311 or MetaCyc_GJJ0_5135_MONOMER or MetaCyc_GJJ0_712_MONOMER or MetaCyc_GJJ0_1324_MONOMER or MetaCyc_GJJ0_2113_MONOMER or MetaCyc_GJJ0_2899_MONOMER or MetaCyc_GJJ0_3118_MONOMER.
- H2O + NAD(+) + L-glutamate <-> H(+) + NADH(2-) + NH4(+) + 2-oxoglutarate in the intracellular. L-glutamate:NAD+ oxidoreductase (deaminating) (EC 1.4.1.2, 1.4.1.3, 1.4.1.4), encoded by RHE_CH04105 or RHE_CH02998 or RHE_CH03277 or RHE_CH03565 or RHE_CH03566 or RHE_PC00186 or MetaCyc_GJJ0_4123_MONOMER.
- 2-oxoglutarate + N(2)-acetyl-L-ornithine zwitterion <-> 2-acetamido-5-oxopentanoate + L-glutamate in the intracellular. N2-Acetyl-L-ornithine:2-oxoglutarate aminotransferase (EC 2.6.1.11), encoded by RHE_CH00516 or MetaCyc_GJJ0_519_MONOMER.
- H(+) + N-acetyl-L-gamma-glutamyl phosphate(3-) + NADPH <-> 2-acetamido-5-oxopentanoate + NADP(+) + phosphate in the intracellular. N-acetyl-L-glutamate-5-semialdehyde:NADP+ 5-oxidoreductase (phosphrylating) (EC 1.2.1.38), encoded by RHE_CH01567 or MetaCyc_GJJ0_1576_MONOMER.
- 2 H2O + (S)-1-pyrroline-5-carboxylate + NADP(+) <-> H(+) + NADPH + L-glutamate in the intracellular. (S)-1-pyrroline-5-carboxylate:NADP+ oxidoreductase (EC 1.5.1.12), encoded by RHE_PF00384 or MetaCyc_GJJ0_4528_MONOMER.
- H2O + L-glutamine zwitterion <-> NH4(+) + L-glutamate in the intracellular. L-Glutamine amidohydrolase (EC 1.4.1.13, 1.4.7.1, 3.5.1.2, 3.5.1.38, 4.3.3.6, 6.3.5.4, 6.3.5.5), encoded by RHE_CH02311 or RHE_CH00706 or RHE_CH01315 or RHE_CH02102 or RHE_CH02886 or RHE_CH03104 or RHE_PE00418 or MetaCyc_GJJ0_5136_MONOMER or MetaCyc_GJJ0_1528_MONOMER or MetaCyc_GJJ0_3581_MONOMER or MetaCyc_GJJ0_767_MONOMER or MetaCyc_GJJ0_2322_MONOMER or MetaCyc_GJJ0_2970_MONOMER or MetaCyc_GJJ0_2979_MONOMER or MetaCyc_GJJ0_3580_MONOMER.
- 2 H2O + (S)-1-pyrroline-5-carboxylate + NAD(+) <-> H(+) + NADH(2-) + L-glutamate in the intracellular. (S)-1-pyrroline-5-carboxylate:NAD+ oxidoreductase (EC 1.5.1.-, 1.5.1.12), encoded by RHE_PF00384.
- H(+) + CoA + N-acetyl-L-glutamate(2-) <-> acetyl-CoA(4-) + L-glutamate in the intracellular. acetyl-CoA:L-glutamate N-acetyltransferase (EC 2.1.4.1, 2.3.1.1), encoded by RHE_CH03768 or MetaCyc_GJJ0_3786_MONOMER.
- L-ornithinium(1+) + N-acetyl-L-glutamate(2-) <-> N(2)-acetyl-L-ornithine zwitterion + L-glutamate in the intracellular. N2-Acetyl-L-ornithine:L-glutamate N-acetyltransferase (EC 2.3.1.35), encoded by RHE_CH03768 or RHE_PF00335 or MetaCyc_GJJ0_3786_MONOMER.
- H2O + N(2)-acetyl-L-ornithine zwitterion <-> L-ornithinium(1+) + acetate in the intracellular. N2-Acetyl-L-ornithine amidohydrolase (EC 3.5.1.14, 3.5.1.16), encoded by RHE_PF00335 or RHE_CH03768 or MetaCyc_GJJ0_4479_MONOMER.
- H2O + L-argininium(1+) <-> L-ornithinium(1+) + urea in the intracellular. L-Arginine amidinohydrolase (EC 3.5.3.1), encoded by RHE_CH03851 or MetaCyc_GJJ0_3869_MONOMER.
- L-ornithinium(1+) + 2-oxoglutarate <-> L-glutamic 5-semialdehyde zwitterion + L-glutamate in the intracellular. L-Ornithine:2-oxo-acid aminotransferase (EC 2.6.1.13), encoded by RHE_CH03852 or MetaCyc_GJJ0_3870_MONOMER.
- H2O + L-glutamic 5-semialdehyde zwitterion + NAD(+) <-> 2 H(+) + NADH(2-) + L-glutamate in the intracellular. L-Glutamate 5-semialdehyde:NAD+ oxidoreductase (EC 1.5.1.12), encoded by RHE_PF00384.
- 2-oxoglutarate + 4-hydroxy-L-glutamate(1-) <-> L-glutamate + D-4-hydroxy-2-oxoglutarate in the intracellular. L-erythro-4-hydroxyglutamate:2-oxoglutarate aminotransferase (EC 2.6.1.1, 2.6.1.23), encoded by RHE_CH02998 or RHE_PC00186 or RHE_CH01953.
- 4-hydroxy-L-glutamate(1-) + oxaloacetate <-> D-4-hydroxy-2-oxoglutarate + D-aspartate(1-) in the intracellular. D-Aspartate:2-oxoglutarate aminotransferase (EC 2.6.1.21), encoded by RHE_CH01953 or RHE_CH02998 or RHE_PC00186.
- pyruvate + glyoxylate <-> D-4-hydroxy-2-oxoglutarate in the intracellular. D-4-Hydroxy-2-oxoglutarate glyoxylate-lyase (EC 4.1.1.3, 4.1.2.14, 4.1.3.16), encoded by RHE_CH03635.
- ATP + L-glutamate <-> L-gamma-glutamyl phosphate(2-) + ADP in the intracellular. ATP:L-glutamate 5-phosphotransferase (EC 2.7.2.11), encoded by RHE_CH04068 or MetaCyc_GJJ0_4086_MONOMER.
- H(+) + L-gamma-glutamyl phosphate(2-) + NADPH <-> L-glutamic 5-semialdehyde zwitterion + NADP(+) + phosphate in the intracellular. L-glutamate-5-semialdehyde:NADP+ 5-oxidoreductase (phosphorylating) (EC 1.2.1.41), encoded by RHE_CH04069 or MetaCyc_GJJ0_4087_MONOMER.
- H(+) + H2O + (S)-1-pyrroline-5-carboxylate <-> L-glutamic 5-semialdehyde zwitterion in the intracellular. R03314, no gene assigned.
- 2 H(+) + (S)-1-pyrroline-5-carboxylate + NADPH <-> L-proline + NADP(+) in the intracellular. L-Proline:NADP+ 5-oxidoreductase (EC 1.5.1.2), encoded by RHE_CH03015 or RHE_PF00430 or RHE_PF00384 or MetaCyc_GJJ0_4553_MONOMER or MetaCyc_GJJ0_4574_MONOMER or MetaCyc_GJJ0_3029_MONOMER.
- H(+) + H(+) + NADPH + 1-pyrroline-3-hydroxy-5-carboxylate <-> NADP(+) + trans-4-hydroxy-L-proline zwitterion in the intracellular. trans-4-Hydroxy-L-proline:NADP+ 5-oxidoreductase (EC 1.5.1.12, 1.5.1.2), encoded by RHE_CH03015 or RHE_PF00430.
- H(+) + H(+) + NADH(2-) + 1-pyrroline-3-hydroxy-5-carboxylate <-> NAD(+) + trans-4-hydroxy-L-proline zwitterion in the intracellular. trans-4-Hydroxy-L-proline:NAD+ 5-oxidoreductase (EC 1.5.1.12, 1.5.1.2), encoded by RHE_CH03015 or RHE_PF00430.
- H(+) + FADH2 + 1-pyrroline-3-hydroxy-5-carboxylate <-> trans-4-hydroxy-L-proline zwitterion + FAD in the intracellular. trans-4-Hydroxy-L-proline:(acceptor) oxidoreductase (EC 1.5.-.-, 1.5.1.12, 1.5.99.8), encoded by RHE_CH03015 or RHE_PF00430.
- H(+) + H(+) + NADH(2-) + (S)-1-pyrroline-5-carboxylate <-> L-proline + NAD(+) in the intracellular. L-Proline:NAD+ 5-oxidoreductase (EC 1.5.1.2, 1.5.99.8), encoded by RHE_CH03015 or RHE_PF00430 or RHE_PF00384.
- 2 H2O + NAD(+) + 1-pyrroline-3-hydroxy-5-carboxylate <-> H(+) + NADH(2-) + 4-hydroxy-L-glutamate(1-) in the intracellular. L-1-Pyrroline-3-hydroxy-5-carboxylate:NAD+ oxidoreductase (EC 1.5.1.-, 1.5.1.12), encoded by RHE_PF00384 or MetaCyc_GJJ0_4528_MONOMER.
- 2 H2O + NADP(+) + 1-pyrroline-3-hydroxy-5-carboxylate <-> H(+) + 4-hydroxy-L-glutamate(1-) + NADPH in the intracellular. L-1-Pyrroline-3-hydroxy-5-carboxylate:NADP+ oxidoreductase (EC 1.5.1.12), encoded by RHE_PF00384.
- H2O + L-4-hydroxyglutamate semialdehyde + NAD(+) <-> 2 H(+) + NADH(2-) + 4-hydroxy-L-glutamate(1-) in the intracellular. L-erythro-4-Hydroxyglutamate:NAD+ oxidoreductase (EC 1.5.1.12, 1.5.99.8), encoded by RHE_PF00384.
- H(+) + H(+) + NADH(2-) + 4-(L-gamma-glutamylamino)butanoate <-> gamma-glutamyl-gamma-aminobutyraldehyde + H2O + NAD(+) in the intracellular. R07417 (EC 1.2.1.-), encoded by RHE_PF00397.
- gamma-L-glutamylputrescinium(1+) + H2O + dioxygen <-> gamma-glutamyl-gamma-aminobutyraldehyde + NH4(+) + hydrogen peroxide in the intracellular. R07415 (EC 1.4.3.-), encoded by RHE_CH00705.
- 2 H(+) + 4-(L-gamma-glutamylamino)butanoate + NADPH <-> gamma-glutamyl-gamma-aminobutyraldehyde + H2O + NADP(+) in the intracellular. R07418 (EC 1.2.1.-), encoded by RHE_PF00397.
- H2O + 4-ammoniobutanal + NADP(+) <-> 2 H(+) + 4-aminobutanoate + NADPH in the intracellular. 4-Aminobutyraldehyde:NAD+ oxidoreductase (EC 1.2.1.3), encoded by RHE_CH03161 or RHE_CH03723 or RHE_CH04055 or RHE_PC00026 or RHE_PF00196 or RHE_PF00338 or RHE_PF00359.
- H2O + 4-ammoniobutanal + NAD(+) <-> 2 H(+) + NADH(2-) + 4-aminobutanoate in the intracellular. 4-aminobutanal:NAD+ 1-oxidoreductase (EC 1.2.1.-, 1.2.1.19, 1.2.1.3), encoded by RHE_CH03664 or RHE_CH03161 or RHE_CH03723 or RHE_CH04055 or RHE_PC00026 or RHE_PF00196 or RHE_PF00338 or RHE_PF00359.
- 2 H(+) + NADH(2-) + 4-acetamidobutanoate <-> 4-acetamidobutanal + H2O + NAD(+) in the intracellular. N4-Acetylaminobutanal:NAD+ oxidoreductase (EC 1.2.1.3), encoded by RHE_CH03161 or RHE_CH03723 or RHE_CH04055 or RHE_PC00026 or RHE_PF00196 or RHE_PF00338 or RHE_PF00359 or MetaCyc_GJJ0_5609_MONOMER or MetaCyc_GJJ0_4678_MONOMER or MetaCyc_GJJ0_2158_MONOMER or MetaCyc_GJJ0_2898_MONOMER or MetaCyc_GJJ0_4340_MONOMER or MetaCyc_GJJ0_4482_MONOMER or MetaCyc_GJJ0_4503_MONOMER or MetaCyc_GJJ0_4541_MONOMER or MetaCyc_GJJ0_3175_MONOMER or MetaCyc_GJJ0_3740_MONOMER or MetaCyc_GJJ0_4073_MONOMER.
- H(+) + NH4(+) + 4-acetamidobutanal + hydrogen peroxide <-> H(+) + N-acetylputrescinium + H2O + dioxygen in the intracellular. N-Acetylputrescine:oxygen oxidoreductase(deaminating)(flavin-containing) (EC 1.4.3.4), encoded by RHE_PE00403.
- putrescine + acetate <-> N-acetylputrescinium + H2O in the intracellular. N-Acetylputrescine acetylhydrolase (EC 3.5.1.62), encoded by MetaCyc_GJJ0_255_MONOMER.
- 2 H(+) + NADH(2-) + N-(3-carboxylatopropanoyl)-L-glutamate(3-) <-> N-succinyl-L-glutamic 5-semialdehyde(2-) + H2O + NAD(+) in the intracellular. N-succinyl-L-glutamate 5-semialdehyde:NAD+ oxidoreductase (EC 1.2.1.71), encoded by MetaCyc_GJJ0_5609_MONOMER or MetaCyc_GJJ0_4678_MONOMER or MetaCyc_GJJ0_2158_MONOMER or MetaCyc_GJJ0_2898_MONOMER.
- H2O + D-octopine dizwitterion + NAD(+) <-> H(+) + NADH(2-) + pyruvate + L-argininium(1+) in the intracellular. N2-(D-1-carboxyethyl)-L-arginine:NAD+ oxidoreductase (L-arginine-forming) (EC 1.5.1.11), encoded by MetaCyc_GJJ0_5905_MONOMER.
- L-argininium(1+) + fumarate(2-) <-> (N(omega)-L-arginino)succinate(1-) in the intracellular. 2-(Nomega-L-arginino)succinate arginine-lyase (fumarate-forming) (EC 4.3.2.1), encoded by RHE_CH03796 or MetaCyc_GJJ0_3814_MONOMER.
- H(+) + diphosphate(3-) + AMP + (N(omega)-L-arginino)succinate(1-) <-> L-citrulline zwitterion + ATP + L-aspartate(1-) in the intracellular. L-Citrulline:L-aspartate ligase (AMP-forming) (EC 6.3.4.5), encoded by RHE_CH03924 or MetaCyc_GJJ0_3942_MONOMER.
- H2O + N-acetyl-L-citrullinate <-> L-citrulline zwitterion + acetate in the intracellular. N-acetyl-L-citrulline amidohydrolase (EC 3.5.1.16, 3.5.1.-), encoded by RHE_PF00335 or MetaCyc_GJJ0_4479_MONOMER.
- H(+) + L-citrulline zwitterion + phosphate <-> L-ornithinium(1+) + carbamoyl phosphate(2-) in the intracellular. Carbamoyl-phosphate:L-ornithine carbamoyltransferase (EC 2.1.3.3), encoded by MetaCyc_GJJ0_520_MONOMER.
- H(+) + L-ornithinium(1+) <-> putrescine + CO(2) in the intracellular. L-ornithine carboxy-lyase (putrescine-forming) (EC 4.1.1.17), encoded by RHE_CH03629 or MetaCyc_GJJ0_3646_MONOMER.
- 2 H(+) + urea + H2O <-> CO(2) + 2 NH4(+) in the intracellular. Urea amidohydrolase (EC 3.5.1.5), encoded by RHE_CH03305 or RHE_CH03308 or RHE_CH03310 or MetaCyc_GJJ0_3319_MONOMER or MetaCyc_GJJ0_3322_MONOMER or MetaCyc_GJJ0_3324_MONOMER.
- 3 H(+) + urea-1-carboxylate + H2O <-> 2 CO(2) + 2 NH4(+) in the intracellular. urea-1-carboxylate amidohydrolase (EC 3.5.1.54), encoded by RHE_PC00188 or RHE_PE00117 or MetaCyc_GJJ0_4835_MONOMER.
- 2 H(+) + carbamoyl phosphate(2-) + ADP <-> CO(2) + NH4(+) + ATP in the intracellular. ATP:carbamate phosphotransferase (EC 2.7.2.2), no gene assigned.
- 3 H(+) + carbamoyl phosphate(2-) + 2 ADP + phosphate <-> CO(2) + NH4(+) + H2O + 2 ATP in the intracellular. Carbon-dioxide:ammonia ligase (ADP-forming,carbamate-phosphorylating) (EC 6.3.4.16), encoded by MetaCyc_GJJ0_1528_MONOMER.
- 2 H(+) + N(2)-(3-carboxylatopropionyl)-L-arginine(1-) + 2 H2O <-> N(2)-succinyl-L-ornithinate(1-) + CO(2) + 2 NH4(+) in the intracellular. N2-succinyl-L-arginine iminohydrolase (decarboxylating) (EC 2.6.1.69, 3.5.3.23), no gene assigned.
- 2 H(+) + N-carbamoylsarcosinate + H2O <-> CO(2) + NH4(+) + sarcosine in the intracellular. N-Carbamoylsarcosine amidohydrolase (EC 3.5.1.59), no gene assigned.
- H(+) + L-argininium(1+) <-> CO(2) + agmatinium(2+) in the intracellular. L-arginine carboxy-lyase (agmatine-forming) (EC 4.1.1.19), no gene assigned.
- H2O + agmatinium(2+) <-> urea + putrescine in the intracellular. Agmatine amidinohydrolase (EC 3.5.3.11), encoded by RHE_CH01568 or RHE_CH02143 or MetaCyc_GJJ0_1577_MONOMER or MetaCyc_GJJ0_2154_MONOMER.
- putrescine + pyruvate <-> L-alanine zwitterion + 4-ammoniobutanal in the intracellular. putrescine:pyruvate aminotransferase (EC 2.6.1.-), encoded by RHE_CH01316.
- H(+) + urea-1-carboxylate + ADP + phosphate <-> urea + ATP + bicarbonate in the intracellular. Urea:carbon-dioxide ligase (ADP-forming) (EC 6.3.4.6), encoded by RHE_PE00118.
- H2O + creatine zwitterion <-> urea + sarcosine in the intracellular. Creatine amidinohydrolase (EC 3.5.3.3), no gene assigned.
- H2O + 4-guanidiniumylbutanamide(1+) <-> 4-guanidinobutanoic acid zwitterion + NH4(+) in the intracellular. 4-Guanidinobutanamide amidohydrolase (EC 3.5.1.4), encoded by RHE_PB00103 or MetaCyc_GJJ0_4834_MONOMER or MetaCyc_GJJ0_2649_MONOMER or MetaCyc_GJJ0_6102_MONOMER or MetaCyc_GJJ0_219_MONOMER.
- L-ornithinium(1+) <-> L-proline + NH4(+) in the intracellular. L-ornithine ammonia-lyase (cyclizing; L-proline-forming) (EC 4.3.1.12), encoded by RHE_CH00058 or RHE_CH02026 or RHE_CH02594 or RHE_PF00181 or MetaCyc_GJJ0_2605_MONOMER or MetaCyc_GJJ0_4325_MONOMER or MetaCyc_GJJ0_58_MONOMER or MetaCyc_GJJ0_2037_MONOMER.
- H(+) + creatinine + H2O <-> NH4(+) + N-methylhydantoin in the intracellular. Creatinine iminohydrolase (EC 3.5.4.1, 3.5.4.21), encoded by RHE_CH00834 or RHE_CH02043 or RHE_PB00107 or MetaCyc_GJJ0_6106_MONOMER.
- 2 H(+) + N-carbamoylsarcosinate + ADP + phosphate <-> N-methylhydantoin + 2 H2O + ATP in the intracellular. N-Methylimidazolidine-2,4-dione amidohydrolase (ATP-hydrolysing) (EC 3.5.2.14), encoded by MetaCyc_GJJ0_5017_MONOMER.
- H2O + NADP(+) + L-glutamate <-> H(+) + NH4(+) + 2-oxoglutarate + NADPH in the intracellular. L-Glutamate:NADP+ oxidoreductase (deaminating) (EC 1.4.1.13, 1.4.1.2, 1.4.1.3, 1.4.1.4), encoded by RHE_CH02998 or RHE_CH03277 or RHE_CH03565 or RHE_CH03566 or RHE_CH04105 or RHE_PC00186 or MetaCyc_GJJ0_5136_MONOMER or MetaCyc_GJJ0_3581_MONOMER or MetaCyc_GJJ0_3580_MONOMER.
- N(2)-succinyl-L-ornithinate(1-) + 2-oxoglutarate <-> N-succinyl-L-glutamic 5-semialdehyde(2-) + L-glutamate in the intracellular. N2-succinyl-L-ornithine:2-oxoglutarate 5-aminotransferase (EC 2.6.1.81), encoded by MetaCyc_GJJ0_519_MONOMER.
- succinate(2-) + L-glutamate <-> N-(3-carboxylatopropanoyl)-L-glutamate(3-) + H2O in the intracellular. N-succinyl-L-glutamate amidohydrolase (EC 3.5.1.96), no gene assigned.
- H(+) + AH2 + (S)-1-pyrroline-5-carboxylate <-> L-proline + an oxidized electron acceptor in the intracellular. L-proline:(acceptor) oxidoreductase (EC 1.5.99.8), encoded by RHE_PF00384 or RHE_CH03015 or RHE_PF00430 or MetaCyc_GJJ0_4529_MONOMER.
- H2O + a peptide <-> L-proline + a peptide in the intracellular. R00135 (EC 3.4.11.5), encoded by RHE_CH01420 or RHE_CH02208 or RHE_PB00088 or RHE_PB00090.
- D-proline zwitterion <-> L-proline in the intracellular. proline racemase (EC 5.1.1.4), encoded by RHE_CH00452 or RHE_PF00391 or MetaCyc_GJJ0_455_MONOMER or MetaCyc_GJJ0_4535_MONOMER.
- ATP + N-acetyl-L-glutamate(2-) <-> N-acetyl-L-gamma-glutamyl phosphate(3-) + ADP in the intracellular. ATP:N-acetyl-L-glutamate 5-phosphotransferase (EC 2.7.2.8), encoded by RHE_CH00428 or MetaCyc_GJJ0_431_MONOMER.
- creatinine + H2O <-> creatine zwitterion in the intracellular. Creatinine amidohydrolase (EC 3.5.2.10), encoded by RHE_CH02048 or RHE_CH03624 or MetaCyc_GJJ0_2059_MONOMER or MetaCyc_GJJ0_3641_MONOMER.

Genes: RHE_CH03305, RHE_CH03308, RHE_CH03310, MetaCyc_GJJ0_3319_MONOMER, MetaCyc_GJJ0_3322_MONOMER, MetaCyc_GJJ0_3324_MONOMER, RHE_CH03924, MetaCyc_GJJ0_3942_MONOMER, RHE_CH03796, MetaCyc_GJJ0_3814_MONOMER, RHE_CH04105, RHE_CH02998, RHE_CH03277, RHE_CH03565, RHE_CH03566, RHE_PC00186, MetaCyc_GJJ0_4123_MONOMER, RHE_CH00706, RHE_CH01315, RHE_CH02102, RHE_CH02886, RHE_CH03104, RHE_PE00418, RHE_CH02311, MetaCyc_GJJ0_5135_MONOMER, MetaCyc_GJJ0_712_MONOMER, MetaCyc_GJJ0_1324_MONOMER, MetaCyc_GJJ0_2113_MONOMER, MetaCyc_GJJ0_2899_MONOMER, MetaCyc_GJJ0_3118_MONOMER, MetaCyc_GJJ0_5136_MONOMER, MetaCyc_GJJ0_1528_MONOMER, MetaCyc_GJJ0_3581_MONOMER, MetaCyc_GJJ0_767_MONOMER, MetaCyc_GJJ0_2322_MONOMER, MetaCyc_GJJ0_2970_MONOMER, MetaCyc_GJJ0_2979_MONOMER, MetaCyc_GJJ0_3580_MONOMER, RHE_PF00384, MetaCyc_GJJ0_4528_MONOMER, RHE_CH03851, MetaCyc_GJJ0_3869_MONOMER, RHE_CH03768, MetaCyc_GJJ0_3786_MONOMER, RHE_CH00428, MetaCyc_GJJ0_431_MONOMER, RHE_CH01567, MetaCyc_GJJ0_1576_MONOMER, RHE_CH00516, MetaCyc_GJJ0_519_MONOMER, RHE_PF00335, MetaCyc_GJJ0_4479_MONOMER, RHE_CH03852, MetaCyc_GJJ0_3870_MONOMER, RHE_CH03015, RHE_PF00430, MetaCyc_GJJ0_4553_MONOMER, MetaCyc_GJJ0_4574_MONOMER, MetaCyc_GJJ0_3029_MONOMER, MetaCyc_GJJ0_4529_MONOMER, RHE_CH01420, RHE_CH02208, RHE_PB00088, RHE_PB00090, RHE_CH00452, RHE_PF00391, MetaCyc_GJJ0_455_MONOMER, MetaCyc_GJJ0_4535_MONOMER, RHE_CH01953, RHE_CH03635, RHE_PB00103, MetaCyc_GJJ0_4834_MONOMER, MetaCyc_GJJ0_2649_MONOMER, MetaCyc_GJJ0_6102_MONOMER, MetaCyc_GJJ0_219_MONOMER, RHE_CH01568, RHE_CH02143, MetaCyc_GJJ0_1577_MONOMER, MetaCyc_GJJ0_2154_MONOMER, RHE_CH03629, MetaCyc_GJJ0_3646_MONOMER, RHE_CH04068, MetaCyc_GJJ0_4086_MONOMER, RHE_CH04069, MetaCyc_GJJ0_4087_MONOMER, RHE_CH00705, RHE_PF00397, RHE_CH01316, RHE_CH03664, RHE_CH03161, RHE_CH03723, RHE_CH04055, RHE_PC00026, RHE_PF00196, RHE_PF00338, RHE_PF00359, RHE_PE00403, MetaCyc_GJJ0_5609_MONOMER, MetaCyc_GJJ0_4678_MONOMER, MetaCyc_GJJ0_2158_MONOMER, MetaCyc_GJJ0_2898_MONOMER, MetaCyc_GJJ0_4340_MONOMER, MetaCyc_GJJ0_4482_MONOMER, MetaCyc_GJJ0_4503_MONOMER, MetaCyc_GJJ0_4541_MONOMER, MetaCyc_GJJ0_3175_MONOMER, MetaCyc_GJJ0_3740_MONOMER, MetaCyc_GJJ0_4073_MONOMER, RHE_PE00118, RHE_PC00188, RHE_PE00117, MetaCyc_GJJ0_4835_MONOMER, RHE_CH00058, RHE_CH02026, RHE_CH02594, RHE_PF00181, MetaCyc_GJJ0_2605_MONOMER, MetaCyc_GJJ0_4325_MONOMER, MetaCyc_GJJ0_58_MONOMER, MetaCyc_GJJ0_2037_MONOMER, RHE_CH02048, RHE_CH03624, MetaCyc_GJJ0_2059_MONOMER, MetaCyc_GJJ0_3641_MONOMER, RHE_CH00834, RHE_CH02043, RHE_PB00107, MetaCyc_GJJ0_6106_MONOMER, MetaCyc_GJJ0_520_MONOMER, MetaCyc_GJJ0_5017_MONOMER, MetaCyc_GJJ0_5905_MONOMER, MetaCyc_GJJ0_255_MONOMER

Subsystem: Arginine and proline metabolism